# Cardiolipin Biosynthesis CL(14:0/22:5(4Z,7Z,10Z,13Z,16Z)/20:5(5Z,8Z,11Z,14Z,17Z)/20:2(11Z,14Z)) (SMP0202591)

Organism: Homo sapiens
Category: Metabolic

## Description
Cardiolipin (CL) is an important component of the inner mitochondrial membrane where it constitutes about 20% of the total lipid composition. It is essential for the optimal function of numerous enzymes that are involved in mitochondrial energy metabolism (Wikipedia). Cardiolipin biosynthesis occurs mainly in the mitochondria, but there also exists an alternative synthesis route for CDP-diacylglycerol that takes place in the endoplasmic reticulum. This second route may supplement this pathway. All membrane-localized enzymes are coloured dark green in the image. First, dihydroxyacetone phosphate (or glycerone phosphate) from glycolysis is used by the cytosolic enzyme glycerol-3-phosphate dehydrogenase [NAD(+)] to synthesize sn-glycerol 3-phosphate. Second, the mitochondrial outer membrane enzyme glycerol-3-phosphate acyltransferase esterifies an acyl-group to the sn-1 position of sn-glycerol 3-phosphate to form 1-acyl-sn-glycerol 3-phosphate (lysophosphatidic acid or LPA). Third, the enzyme 1-acyl-sn-glycerol-3-phosphate acyltransferase converts LPA into phosphatidic acid (PA or 1,2-diacyl-sn-glycerol 3-phosphate) by esterifying an acyl-group to the sn-2 position of the glycerol backbone. PA is then transferred to the inner mitochondrial membrane to continue cardiolipin synthesis. Fourth, magnesium-dependent phosphatidate cytidylyltransferase catalyzes the conversion of PA into CDP-diacylglycerol. Fifth, CDP-diacylglycerol--glycerol-3-phosphate 3-phosphatidyltransferase synthesizes phosphatidylglycerophosphate (PGP). Sixth, phosphatidylglycerophosphatase and protein-tyrosine phosphatase dephosphorylates PGP to form phosphatidylglycerol (PG). Last, cardiolipin synthase catalyzes the synthesis of cardiolipin by transferring a phosphatidyl group from a second CDP-diacylglycerol to PG. It requires a divalent metal cation cofactor.

## Proteins
Glycerol-3-phosphate dehydrogenase [NAD(+)], cytoplasmic (GPD1, P21695); 1-Acyl-sn-glycerol-3-phosphate acyltransferase epsilon (AGPAT5, Q9NUQ2); Phosphatidate cytidylyltransferase 2 (CDS2, O95674); CDP-diacylglycerol--glycerol-3-phosphate 3-phosphatidyltransferase, mitochondrial (PGS1, Q32NB8); Phosphatidylglycerophosphatase and protein-tyrosine phosphatase 1 (PTPMT1, Q8WUK0); Cardiolipin synthase (CRLS1, Q9UJA2); Glycerol-3-phosphate acyltransferase

## Genes in the diagram
GPAM

## Metabolites
Coenzyme A; Cytidine monophosphate; Cytidine triphosphate; Dihydroxyacetone phosphate; Glycerol 3-phosphate; Hydrogen Ion; LysoPA(14:0/0:0); NAD; NADH; Osbondoyl-CoA; PA(14:0/22:5(4Z,7Z,10Z,13Z,16Z)); PG(16:0/16:0); Phosphate; Pyrophosphate; Tetradecanoyl-CoA ; Water

## Reactions among these elements
1. Dihydroxyacetone phosphate + NADH => Glycerol 3-phosphate + NAD; enzyme: Glycerol-3-phosphate dehydrogenase [NAD(+)], cytoplasmic (GPD1)
2. Tetradecanoyl-CoA  + Glycerol 3-phosphate => Coenzyme A + LysoPA(14:0/0:0); enzyme: Glycerol-3-phosphate acyltransferase (GPAM), glycerol-3-phosphate acyltransferase
3. LysoPA(14:0/0:0) + Osbondoyl-CoA => Coenzyme A + PA(14:0/22:5(4Z,7Z,10Z,13Z,16Z)); enzyme: 1-Acyl-sn-glycerol-3-phosphate acyltransferase epsilon

## References
PMID 16678169, PMID 21173190, PMID 22409430, PMID 18238778, PMID 24549054, PMID 7772607, PMID 14702039, PMID 17974005